A KEGG organism pathway
Organism: Ramlibacter tataouinensis (Prokaryotes > Bacteria > Betaproteobacteria > Ramlibacter) (part 4 of 8)
Projected from a reference pathway through KEGG orthologs, so not all of it need apply to this organism.

[Reaction sequence 56 (genes listed for only part of it)]
2. UDP-3-O-(3-hydroxytetradecanoyl)-N-acetylglucosamine <=> UDP-3-O-(3-hydroxytetradecanoyl)-D-glucosamine. UDP-3-O-(3-hydroxytetradecanoyl)-N-acetylglucosamine + H2O <=> UDP-3-O-(3-hydroxytetradecanoyl)-D-glucosamine + Acetate (R04587, EC 3.5.1.108). Catalysed by UDP-3-O-[3-hydroxymyristoyl] N-acetylglucosamine deacetylase: Rta_09760.
3. UDP-3-O-(3-hydroxytetradecanoyl)-D-glucosamine <=> UDP-2,3-bis(3-hydroxytetradecanoyl)glucosamine. UDP-3-O-(3-hydroxytetradecanoyl)-D-glucosamine + (3R)-3-Hydroxytetradecanoyl-[acyl-carrier protein] <=> UDP-2,3-bis(3-hydroxytetradecanoyl)glucosamine + Acyl-carrier protein (R04550, EC 2.3.1.191). Catalysed by UDP-3-O-[3-hydroxymyristoyl] glucosamine N-acyltransferase: lpxD (Rta_17530).
4. UDP-2,3-bis(3-hydroxytetradecanoyl)glucosamine <=> Lipid X. UDP-2,3-bis(3-hydroxytetradecanoyl)glucosamine + H2O <=> UMP + Lipid X (R04549, EC 3.6.1.54). Catalysed by UDP-2,3-diacylglucosamine hydrolase: lpxH (Rta_15360).
5. UDP-2,3-bis(3-hydroxytetradecanoyl)glucosamine + Lipid X <=> Lipid A disaccharide. UDP-2,3-bis(3-hydroxytetradecanoyl)glucosamine + Lipid X <=> UDP + Lipid A disaccharide (R04606, EC 2.4.1.182). Catalysed by lipid-A-disaccharide synthase: Rta_17560.
6. Lipid A disaccharide <=> 2,3,2'3'-Tetrakis(3-hydroxytetradecanoyl)-D-glucosaminyl-1,6-beta-D-glucosamine 1,4'-bisphosphate. ATP + Lipid A disaccharide <=> ADP + 2,3,2'3'-Tetrakis(3-hydroxytetradecanoyl)-D-glucosaminyl-1,6-beta-D-glucosamine 1,4'-bisphosphate (R04657, EC 2.7.1.130). Catalysed by tetraacyldisaccharide 4'-kinase: lpxK (Rta_21920).
7. 2,3,2'3'-Tetrakis(3-hydroxytetradecanoyl)-D-glucosaminyl-1,6-beta-D-glucosamine 1,4'-bisphosphate <=> 3-Deoxy-D-manno-octulosonyl-lipid IV(A). 2,3,2'3'-Tetrakis(3-hydroxytetradecanoyl)-D-glucosaminyl-1,6-beta-D-glucosamine 1,4'-bisphosphate + CMP-3-deoxy-D-manno-octulosonate <=> 3-Deoxy-D-manno-octulosonyl-lipid IV(A) + CMP (R04658, EC 2.4.99.12). Catalysed by 3-deoxy-D-manno-octulosonic-acid transferase: Rta_10980.
8. 3-Deoxy-D-manno-octulosonyl-lipid IV(A) <=> KDO2-lipid IVA. 3-Deoxy-D-manno-octulosonyl-lipid IV(A) + CMP-3-deoxy-D-manno-octulosonate <=> KDO2-lipid IVA + CMP (R05074, EC 2.4.99.13). Catalysed by 3-deoxy-D-manno-octulosonic-acid transferase: Rta_10980.
9. KDO2-lipid IVA <=> Lauroyl-KDO2-lipid IV(A). Dodecanoyl-[acyl-carrier protein] + KDO2-lipid IVA <=> Lauroyl-KDO2-lipid IV(A) + Acyl-carrier protein (R05146, EC 2.3.1.241). Catalysed by Kdo2-lipid IVA lauroyltransferase/acyltransferase: Rta_07850, Rta_07860.
10. Lauroyl-KDO2-lipid IV(A) <=> KDO2-lipid A. Reaction R05075. No gene is listed for this step.

[Reaction sequence 57 (genes listed for only part of it)]
1. beta-D-Glucose 6-phosphate <=> D-Glucono-1,5-lactone 6-phosphate. beta-D-Glucose 6-phosphate + NADP+ <=> D-Glucono-1,5-lactone 6-phosphate + NADPH + H+ (R02736, EC 1.1.1.363, 1.1.1.49). Catalysed by glucose-6-phosphate 1-dehydrogenase: zwf (Rta_35180). Alternatively: beta-D-Glucose 6-phosphate + NAD+ <=> D-Glucono-1,5-lactone 6-phosphate + NADH + H+ (R10907, EC 1.1.1.363). Catalysed by glucose-6-phosphate 1-dehydrogenase: zwf.
2. D-Glucono-1,5-lactone 6-phosphate <=> 6-Phospho-D-gluconate. Reaction R02035. No gene is listed for this step.
3. 6-Phospho-D-gluconate <=> D-Ribulose 5-phosphate. Reaction R01528 or R10221. No gene is listed for this step.
4. D-Ribulose 5-phosphate <=> D-Xylulose 5-phosphate. Reaction R01529 (rpe), as in step 4 of reaction sequence 28.
5. From the product of step 3: D-Ribulose 5-phosphate <=> D-Ribose 5-phosphate. Reaction R01056 (rpiA), as in step 5 of reaction sequence 28.
6. D-Ribose 5-phosphate + D-Xylulose 5-phosphate <=> Sedoheptulose 7-phosphate + D-Glyceraldehyde 3-phosphate. Reaction R01641 (Rta_31430, tkt, Rta_37770), as in step 3 of reaction sequence 28.
7. Sedoheptulose 7-phosphate + D-Glyceraldehyde 3-phosphate <=> D-Erythrose 4-phosphate + D-Fructose 6-phosphate. Reaction R08575 (tal), as in step 2 of reaction sequence 28.
8. D-Erythrose 4-phosphate + D-Xylulose 5-phosphate <=> D-Fructose 6-phosphate + D-Glyceraldehyde 3-phosphate. Reaction R01067 (Rta_31430, tkt, Rta_37770), as in step 1 of reaction sequence 28.
9. D-Fructose 6-phosphate <=> alpha-D-Glucose 6-phosphate. alpha-D-Glucose 6-phosphate <=> D-Fructose 6-phosphate (R13199, EC 5.3.1.9). Catalysed by glucose-6-phosphate isomerase: pgi (Rta_35160).
10. alpha-D-Glucose 6-phosphate <=> beta-D-Glucose 6-phosphate (R02739, EC 5.1.3.15, 5.3.1.9). Catalysed by glucose-6-phosphate 1-epimerase: Rta_08280; glucose-6-phosphate isomerase: pgi.

[Reaction sequence 58 (genes listed for only part of it)]
1. alpha-D-Glucose <=> alpha-D-Glucose 6-phosphate. ATP + alpha-D-Glucose <=> ADP + alpha-D-Glucose 6-phosphate (R01786, EC 2.7.1.2). Catalysed by glucokinase: Rta_07340.
2. alpha-D-Glucose 6-phosphate <=> D-Fructose 6-phosphate. Reaction R13199 (pgi), as in step 9 of reaction sequence 57.
3. D-Fructose 6-phosphate <=> D-Fructose 1,6-bisphosphate. Reaction R00756 or R05805. No gene is listed for this step.
4. D-Fructose 1,6-bisphosphate <=> Glycerone phosphate + D-Glyceraldehyde 3-phosphate. Reaction R01068 (fba), as in step 7 of reaction sequence 13.
5. Glycerone phosphate <=> D-Glyceraldehyde 3-phosphate. Reaction R01015 (Rta_26450), as in step 6 of reaction sequence 13.
6. D-Glyceraldehyde 3-phosphate <=> 3-Phospho-D-glyceroyl phosphate. Reaction R01061 (gapA), as in step 5 of reaction sequence 13.
7. 3-Phospho-D-glyceroyl phosphate <=> 3-Phospho-D-glycerate. Reaction R01512 (pgk), as in step 4 of reaction sequence 13.
8. 3-Phospho-D-glycerate <=> 2-Phospho-D-glycerate. Reaction R01518 (gpmA, gpmB), as in step 3 of reaction sequence 13.
9. 2-Phospho-D-glycerate <=> Phosphoenolpyruvate. Reaction R00658 (eno), as in step 2 of reaction sequence 13.
10. Phosphoenolpyruvate <=> Pyruvate. ATP + Pyruvate <=> ADP + Phosphoenolpyruvate (R00200, EC 2.7.1.40). Catalysed by pyruvate kinase: pykA (Rta_36840).

[Reaction sequence 59 (genes listed for only part of it)]
1. L-Aspartate <=> 4-Phospho-L-aspartate. Reaction R00480 (lysC), as in step 1 of reaction sequence 8.
2. 4-Phospho-L-aspartate <=> L-Aspartate 4-semialdehyde. Reaction R02291 (asd), as in step 2 of reaction sequence 8.
3. L-Aspartate 4-semialdehyde <=> L-Homoserine. Reaction R01773 (thrA), as in step 3 of reaction sequence 20. Alternatively: Reaction R01775 (thrA), as in step 3 of reaction sequence 20.
4. L-Homoserine <=> O-Succinyl-L-homoserine. Succinyl-CoA + L-Homoserine <=> CoA + O-Succinyl-L-homoserine (R01777, EC 2.3.1.46). Catalysed by homoserine O-acetyltransferase/O-succinyltransferase: metX (Rta_38050).
5. O-Succinyl-L-homoserine <=> L-Cystathionine. Reaction R03260. No gene is listed for this step.
6. From the product of step 3: L-Homoserine <=> O-Phospho-L-homoserine. Reaction R01771 (thrB), as in step 4 of reaction sequence 20.
7. O-Phospho-L-homoserine <=> L-Cystathionine. Reaction R13363. No gene is listed for this step.
8. L-Cystathionine <=> L-Homocysteine. L-Cystathionine + H2O <=> L-Homocysteine + Ammonia + Pyruvate (R01286, EC 4.4.1.13). Catalysed by cysteine-S-conjugate beta-lyase: Rta_19080.
9. L-Homocysteine <=> L-Methionine. 5-Methyltetrahydrofolate + L-Homocysteine <=> Tetrahydrofolate + L-Methionine (R00946, EC 2.1.1.13). Catalysed by 5-methyltetrahydrofolate--homocysteine methyltransferase: metH (Rta_01340), metH (Rta_01390). Alternatively: 5-Methyltetrahydropteroyltri-L-glutamate + L-Homocysteine <=> Tetrahydropteroyltri-L-glutamate + L-Methionine (R04405, EC 2.1.1.14). Catalysed by 5-methyltetrahydropteroyltriglutamate--homocysteine methyltransferase: metE (Rta_02490).

[Reaction sequence 60 (genes listed for only part of it)]
1. D-Ribulose 1,5-bisphosphate <=> 2-Phosphoglycolate + 3-Phospho-D-glycerate. Reaction R03140. No gene is listed for this step.
2. 2-Phosphoglycolate <=> Glycolate. 2-Phosphoglycolate + H2O <=> Glycolate + Orthophosphate (R01334, EC 3.1.3.18). Catalysed by phosphoglycolate phosphatase: Rta_28620, gph (Rta_35860), Rta_38110.
3. Glycolate + Oxygen <=> Glyoxylate + Hydrogen peroxide (R00475, EC 1.1.3.15). Catalysed by glycolate dehydrogenase FAD-linked subunit: glcD (Rta_36670); glycolate dehydrogenase FAD-binding subunit: glcE (Rta_01530); glycolate dehydrogenase iron-sulfur subunit: gclF (Rta_01540).
4. Hydrogen peroxide => Oxygen. 2 Hydrogen peroxide <=> Oxygen + 2 H2O (R00009, EC 1.11.1.6). Catalysed by catalase: Rta_06380, katE (Rta_20230), katE (Rta_33070), katE (Rta_35880).
5. From the product of step 3: Glyoxylate + L-Glutamate <=> 2-Oxoglutarate + Glycine. Glycine + 2-Oxoglutarate <=> Glyoxylate + L-Glutamate (R00372, EC 2.6.1.44, 2.6.1.-). Catalysed by alanine-glyoxylate transaminase / serine-glyoxylate transaminase / serine-pyruvate transaminase: Rta_16260; 2-aminoadipate transaminase: Rta_05390, Rta_16800.
* Alternative to step 5: Glyoxylate <=> Glycine. L-Alanine + Glyoxylate <=> Pyruvate + Glycine (R00369, EC 2.6.1.44, 2.6.1.-). Catalysed by alanine-glyoxylate transaminase / serine-glyoxylate transaminase / serine-pyruvate transaminase: Rta_16260; 2-aminoadipate transaminase: Rta_05390, Rta_16800.
6. Glycine <=> L-Serine. 5,10-Methylenetetrahydrofolate + Glycine + H2O <=> Tetrahydrofolate + L-Serine (R00945, EC 2.1.2.1). Catalysed by glycine hydroxymethyltransferase: glyA (Rta_15320).
7. L-Serine + Glyoxylate <=> Hydroxypyruvate + Glycine (R00588, EC 2.6.1.45). Catalysed by alanine-glyoxylate transaminase / serine-glyoxylate transaminase / serine-pyruvate transaminase: Rta_16260.
8. Hydroxypyruvate <=> D-Glycerate. D-Glycerate + NAD+ <=> Hydroxypyruvate + NADH + H+ (R01388, EC 1.1.1.81). Catalysed by glyoxylate/hydroxypyruvate/2-ketogluconate reductase: tkrA (Rta_24600); glyoxylate/hydroxypyruvate reductase: Rta_06660. Alternatively: D-Glycerate + NADP+ <=> Hydroxypyruvate + NADPH + H+ (R01392, EC 1.1.1.79, 1.1.1.81). Catalysed by glyoxylate/hydroxypyruvate/2-ketogluconate reductase: tkrA; glyoxylate/hydroxypyruvate reductase: Rta_06660.
9. D-Glycerate <=> 3-Phospho-D-glycerate. Reaction R01514. No gene is listed for this step.
10. From the product of step 7: Glycine <=> Ammonia. Reaction R01221 (gcvP, lpd, Rta_18700, Rta_18810, gcvT, gcvH), as in step 4 of reaction sequence 34.

[Reaction sequence 61 (genes listed for only part of it)]
1. Malonyl-[acyl-carrier protein] <=> Malonyl-[acp] methyl ester. S-Adenosyl-L-methionine + Malonyl-[acyl-carrier protein] <=> S-Adenosyl-L-homocysteine + Malonyl-[acp] methyl ester (R09543, EC 2.1.1.197). Catalysed by malonyl-CoA O-methyltransferase: Rta_33780.
2. Malonyl-[acp] methyl ester <=> 3-Ketoglutaryl-[acp] methyl ester. Malonyl-[acp] methyl ester + Malonyl-[acyl-carrier protein] <=> 3-Ketoglutaryl-[acp] methyl ester + CO2 + Acyl-carrier protein (R10115, EC 2.3.1.179, 2.3.1.41). Catalysed by 3-oxoacyl-[acyl-carrier-protein] synthase I: fabB; 3-oxoacyl-[acyl-carrier-protein] synthase II: fabF.
3. 3-Ketoglutaryl-[acp] methyl ester <=> 3-Hydroxyglutaryl-[acp] methyl ester. 3-Ketoglutaryl-[acp] methyl ester + NADPH + H+ <=> 3-Hydroxyglutaryl-[acp] methyl ester + NADP+ (R10116, EC 1.1.1.100). Catalysed by 3-oxoacyl-[acyl-carrier protein] reductase: Rta_02640, Rta_04930, Rta_14330, Rta_17220, Rta_22710, Rta_23110, fabG, Rta_31880.
4. 3-Hydroxyglutaryl-[acp] methyl ester <=> Enoylglutaryl-[acp] methyl ester. 3-Hydroxyglutaryl-[acp] methyl ester <=> Enoylglutaryl-[acp] methyl ester + H2O (R10117, EC 4.2.1.59). Catalysed by 3-hydroxyacyl-[acyl-carrier-protein] dehydratase: Rta_17540.
5. Enoylglutaryl-[acp] methyl ester <=> Glutaryl-[acp] methyl ester. Enoylglutaryl-[acp] methyl ester + NADPH + H+ <=> Glutaryl-[acp] methyl ester + NADP+ (R10118, EC 1.3.1.10). Catalysed by enoyl-[acyl-carrier protein] reductase I: fabI.
6. Glutaryl-[acp] methyl ester <=> 3-Ketopimeloyl-[acp] methyl ester. Glutaryl-[acp] methyl ester + Malonyl-[acyl-carrier protein] <=> 3-Ketopimeloyl-[acp] methyl ester + CO2 + Acyl-carrier protein (R10119, EC 2.3.1.179, 2.3.1.41). Catalysed by 3-oxoacyl-[acyl-carrier-protein] synthase I: fabB; 3-oxoacyl-[acyl-carrier-protein] synthase II: fabF.
7. 3-Ketopimeloyl-[acp] methyl ester <=> 3-Hydroxypimeloyl-[acp] methyl ester. 3-Ketopimeloyl-[acp] methyl ester + NADPH + H+ <=> 3-Hydroxypimeloyl-[acp] methyl ester + NADP+ (R10120, EC 1.1.1.100). Catalysed by 3-oxoacyl-[acyl-carrier protein] reductase: Rta_02640, Rta_04930, Rta_14330, Rta_17220, Rta_22710, Rta_23110, fabG, Rta_31880.
8. 3-Hydroxypimeloyl-[acp] methyl ester <=> Enoylpimeloyl-[acp] methyl ester. 3-Hydroxypimeloyl-[acp] methyl ester <=> Enoylpimeloyl-[acp] methyl ester + H2O (R10121, EC 4.2.1.59). Catalysed by 3-hydroxyacyl-[acyl-carrier-protein] dehydratase: Rta_17540.
9. Enoylpimeloyl-[acp] methyl ester <=> Pimeloyl-[acyl-carrier protein] methyl ester. Enoylpimeloyl-[acp] methyl ester + NADPH + H+ <=> Pimeloyl-[acyl-carrier protein] methyl ester + NADP+ (R10122, EC 1.3.1.10). Catalysed by enoyl-[acyl-carrier protein] reductase I: fabI.
10. Pimeloyl-[acyl-carrier protein] methyl ester <=> Pimeloyl-[acyl-carrier protein]. Reaction R09725. No gene is listed for this step.

[Reaction sequence 62 (genes listed for only part of it)]
1. D-Glyceraldehyde 3-phosphate + Pyruvate <=> 1-Deoxy-D-xylulose 5-phosphate. Pyruvate + D-Glyceraldehyde 3-phosphate <=> 1-Deoxy-D-xylulose 5-phosphate + CO2 (R05636, EC 2.2.1.7). Catalysed by 1-deoxy-D-xylulose-5-phosphate synthase: Rta_13100.
2. 1-Deoxy-D-xylulose 5-phosphate <=> 2-C-Methyl-D-erythritol 4-phosphate. 2-C-Methyl-D-erythritol 4-phosphate + NADP+ <=> 1-Deoxy-D-xylulose 5-phosphate + NADPH + H+ (R05688, EC 1.1.1.267). Catalysed by 1-deoxy-D-xylulose-5-phosphate reductoisomerase: Rta_17490.
3. 2-C-Methyl-D-erythritol 4-phosphate <=> 4-(Cytidine 5'-diphospho)-2-C-methyl-D-erythritol. 2-C-Methyl-D-erythritol 4-phosphate + CTP <=> 4-(Cytidine 5'-diphospho)-2-C-methyl-D-erythritol + Diphosphate (R05633, EC 2.7.7.60). Catalysed by 2-C-methyl-D-erythritol 4-phosphate cytidylyltransferase: Rta_17260.
4. 4-(Cytidine 5'-diphospho)-2-C-methyl-D-erythritol <=> 2-Phospho-4-(cytidine 5'-diphospho)-2-C-methyl-D-erythritol. 4-(Cytidine 5'-diphospho)-2-C-methyl-D-erythritol + ATP <=> 2-Phospho-4-(cytidine 5'-diphospho)-2-C-methyl-D-erythritol + ADP (R05634, EC 2.7.1.148). Catalysed by 4-diphosphocytidyl-2-C-methyl-D-erythritol kinase: Rta_33270.
5. 2-Phospho-4-(cytidine 5'-diphospho)-2-C-methyl-D-erythritol <=> 2-C-Methyl-D-erythritol 2,4-cyclodiphosphate. 2-Phospho-4-(cytidine 5'-diphospho)-2-C-methyl-D-erythritol <=> 2-C-Methyl-D-erythritol 2,4-cyclodiphosphate + CMP (R05637, EC 4.6.1.12). Catalysed by 2-C-methyl-D-erythritol 2,4-cyclodiphosphate synthase: Rta_17270.
6. 2-C-Methyl-D-erythritol 2,4-cyclodiphosphate <=> 1-Hydroxy-2-methyl-2-butenyl 4-diphosphate. 2-C-Methyl-D-erythritol 2,4-cyclodiphosphate + 2 Reduced ferredoxin <=> 1-Hydroxy-2-methyl-2-butenyl 4-diphosphate + H2O + 2 Oxidized ferredoxin (R08689, EC 1.17.7.1). Catalysed by (E)-4-hydroxy-3-methylbut-2-enyl-diphosphate synthase: ispG (Rta_18940). Alternatively: 1-Hydroxy-2-methyl-2-butenyl 4-diphosphate + H2O + Oxidized flavodoxin <=> 2-C-Methyl-D-erythritol 2,4-cyclodiphosphate + Reduced flavodoxin (R10859, EC 1.17.7.3). Catalysed by (E)-4-hydroxy-3-methylbut-2-enyl-diphosphate synthase: ispG.
7. 1-Hydroxy-2-methyl-2-butenyl 4-diphosphate <=> Isopentenyl diphosphate. 1-Hydroxy-2-methyl-2-butenyl 4-diphosphate + 2 Reduced ferredoxin + 2 H+ <=> Isopentenyl diphosphate + 2 Oxidized ferredoxin + H2O (R05884, EC 1.17.7.4). Catalysed by 4-hydroxy-3-methylbut-2-en-1-yl diphosphate reductase: ispH (Rta_30310).
8. Isopentenyl diphosphate <=> Dimethylallyl diphosphate. Reaction R01123. No gene is listed for this step.

[Reaction sequence 63 (genes listed for only part of it)]
1. Phenylacetic acid <=> Phenylacetyl-CoA. ATP + Phenylacetic acid + CoA <=> AMP + Diphosphate + Phenylacetyl-CoA (R02539, EC 6.2.1.30). Catalysed by phenylacetate-CoA ligase: paaK (Rta_34340).
2. Phenylacetyl-CoA <=> 2-(1,2-Epoxy-1,2-dihydrophenyl)acetyl-CoA. Phenylacetyl-CoA + Oxygen + NADPH + H+ <=> 2-(1,2-Epoxy-1,2-dihydrophenyl)acetyl-CoA + H2O + NADP+ (R09838, EC 1.14.13.149). Catalysed by ring-1,2-phenylacetyl-CoA epoxidase subunit PaaA: paaA (Rta_06990); ring-1,2-phenylacetyl-CoA epoxidase subunit PaaB: paaB (Rta_06980); ring-1,2-phenylacetyl-CoA epoxidase subunit PaaC: paaC (Rta_06970); ring-1,2-phenylacetyl-CoA epoxidase subunit PaaD: paaD (Rta_06960); ring-1,2-phenylacetyl-CoA epoxidase subunit PaaE: Rta_06950.
3. 2-(1,2-Epoxy-1,2-dihydrophenyl)acetyl-CoA <=> 2-Oxepin-2(3H)-ylideneacetyl-CoA (R09837, EC 5.3.3.18). Catalysed by 2-(1,2-epoxy-1,2-dihydrophenyl)acetyl-CoA isomerase: Rta_34360.
4. 2-Oxepin-2(3H)-ylideneacetyl-CoA <=> 3-Oxo-5,6-dehydrosuberyl-CoA semialdehyde. Reaction R09836. No gene is listed for this step.
5. 3-Oxo-5,6-dehydrosuberyl-CoA semialdehyde <=> 3-Oxo-5,6-dehydrosuberyl-CoA. Reaction R09820. No gene is listed for this step.
6. 3-Oxo-5,6-dehydrosuberyl-CoA <=> 5-Carboxy-2-pentenoyl-CoA. 3-Oxo-5,6-dehydrosuberyl-CoA + CoA <=> 5-Carboxy-2-pentenoyl-CoA + Acetyl-CoA (R09839, EC 2.3.1.223). Catalysed by 2-(1,2-epoxy-1,2-dihydrophenyl)acetyl-CoA isomerase: Rta_34360.
7. 5-Carboxy-2-pentenoyl-CoA <=> (3S)-3-Hydroxyadipyl-CoA. 5-Carboxy-2-pentenoyl-CoA + H2O <=> (3S)-3-Hydroxyadipyl-CoA (R06942, EC 4.2.1.17). Catalysed by enoyl-CoA hydratase: Rta_34370.
8. (3S)-3-Hydroxyadipyl-CoA <=> 3-Oxoadipyl-CoA. (3S)-3-Hydroxyadipyl-CoA + NAD+ <=> 3-Oxoadipyl-CoA + NADH + H+ (R06941, EC 1.1.1.157). Catalysed by 3-hydroxybutyryl-CoA dehydrogenase: Rta_22040.
9. 3-Oxoadipyl-CoA <=> Succinyl-CoA. Succinyl-CoA + Acetyl-CoA <=> CoA + 3-Oxoadipyl-CoA (R00829, EC 2.3.1.16). Catalysed by acetyl-CoA acyltransferase: Rta_20040, fadA.

[Reaction sequence 64]
1. L-Glutamine <=> Carbamoyl phosphate. 2 ATP + L-Glutamine + HCO3- + H2O <=> 2 ADP + Orthophosphate + L-Glutamate + Carbamoyl phosphate (R00575, EC 6.3.5.5). Catalysed by carbamoyl-phosphate synthase large subunit: carB (Rta_17600); carbamoyl-phosphate synthase small subunit: carA (Rta_17590).
2. Carbamoyl phosphate <=> N-Carbamoyl-L-aspartate. Carbamoyl phosphate + L-Aspartate <=> Orthophosphate + N-Carbamoyl-L-aspartate (R01397, EC 2.1.3.2). Catalysed by aspartate carbamoyltransferase catalytic subunit: pyrB (Rta_34080).
3. N-Carbamoyl-L-aspartate <=> (S)-Dihydroorotate. (S)-Dihydroorotate + H2O <=> N-Carbamoyl-L-aspartate (R01993, EC 3.5.2.3). Catalysed by dihydroorotase: pyrC (Rta_09410), pyrC (Rta_34070).
4. (S)-Dihydroorotate <=> Orotate. (S)-Dihydroorotate + Quinone <=> Orotate + Hydroquinone (R01868, EC 1.3.5.2). Catalysed by dihydroorotate dehydrogenase: pyrD (Rta_18600).
5. Orotate + 5-Phospho-alpha-D-ribose 1-diphosphate <=> Orotidine 5'-phosphate. Orotidine 5'-phosphate + Diphosphate <=> Orotate + 5-Phospho-alpha-D-ribose 1-diphosphate (R01870, EC 2.4.2.10). Catalysed by orotate phosphoribosyltransferase: pyrE (Rta_03880).
6. Orotidine 5'-phosphate <=> UMP. Orotidine 5'-phosphate <=> UMP + CO2 (R00965, EC 4.1.1.23). Catalysed by orotidine-5'-phosphate decarboxylase: pyrF (Rta_01990).

[Reaction sequence 65 (genes listed for only part of it)]
1. L-Tryptophan <=> L-Formylkynurenine. L-Tryptophan + Oxygen <=> L-Formylkynurenine (R00678, EC 1.13.11.11). Catalysed by tryptophan 2,3-dioxygenase: Rta_27930.
2. L-Formylkynurenine <=> L-Kynurenine. L-Formylkynurenine + H2O <=> Formate + L-Kynurenine (R01959, EC 3.5.1.9). Catalysed by arylformamidase: Rta_02350, Rta_12730; arylformamidase: Rta_27910.
3. L-Kynurenine <=> 3-Hydroxy-L-kynurenine. Reaction R01960. No gene is listed for this step.
4. 3-Hydroxy-L-kynurenine <=> 3-Hydroxyanthranilate. 3-Hydroxy-L-kynurenine + H2O <=> 3-Hydroxyanthranilate + L-Alanine (R02668, EC 3.7.1.3). Catalysed by kynureninase: Rta_27920.
5. 3-Hydroxyanthranilate <=> 2-Amino-3-carboxymuconate semialdehyde. Reaction R02665. No gene is listed for this step.
6. 2-Amino-3-carboxymuconate semialdehyde <=> Quinolinate. Quinolinate + H2O <=> 2-Amino-3-carboxymuconate semialdehyde (R04293). Non-enzymatic.
7. Quinolinate <=> Nicotinate D-ribonucleotide. Reaction R03348 (nadC), as in step 3 of reaction sequence 27.
8. Nicotinate D-ribonucleotide <=> Deamino-NAD+. Reaction R03005 (Rta_21170, Rta_15950), as in step 4 of reaction sequence 27.
9. Deamino-NAD+ <=> NAD+. Reaction R00257 (nadE), as in step 5 of reaction sequence 27.

[Reaction sequence 66 (genes listed for only part of it)]
1. GTP <=> Formamidopyrimidine nucleoside triphosphate. Reaction R00428 (Rta_31070), as in step 1 of reaction sequence 3.
2. Formamidopyrimidine nucleoside triphosphate <=> 2,5-Diaminopyrimidine nucleoside triphosphate. Reaction R05046 (Rta_31070), as in step 2 of reaction sequence 3.
3. 2,5-Diaminopyrimidine nucleoside triphosphate <=> 2,5-Diamino-6-(5'-triphosphoryl-3',4'-trihydroxy-2'-oxopentyl)-amino-4-oxopyrimidine. Reaction R05048 (Rta_31070), as in step 3 of reaction sequence 3.
4. 2,5-Diamino-6-(5'-triphosphoryl-3',4'-trihydroxy-2'-oxopentyl)-amino-4-oxopyrimidine <=> 7,8-Dihydroneopterin 3'-triphosphate. Reaction R04639 (Rta_31070), as in step 4 of reaction sequence 3.
5. 7,8-Dihydroneopterin 3'-triphosphate <=> 6-Carboxy-5,6,7,8-tetrahydropterin. Reaction R09959. No gene is listed for this step.
6. 6-Carboxy-5,6,7,8-tetrahydropterin <=> 7-Carboxy-7-carbaguanine. Reaction R10002. No gene is listed for this step.
7. 7-Carboxy-7-carbaguanine <=> 7-Cyano-7-carbaguanine. 2 ATP + Ammonia + 7-Carboxy-7-carbaguanine <=> 2 AMP + 2 Diphosphate + 7-Cyano-7-carbaguanine (R09978, EC 6.3.4.20). Catalysed by 7-cyano-7-deazaguanine synthase: Rta_00120.
8. 7-Cyano-7-carbaguanine <=> 7-Aminomethyl-7-carbaguanine. 7-Aminomethyl-7-carbaguanine + 2 NADP+ <=> 7-Cyano-7-carbaguanine + 2 NADPH + 2 H+ (R07605, EC 1.7.1.13). Catalysed by 7-cyano-7-deazaguanine reductase: Rta_28960.

[Reaction sequence 67 (genes listed for only part of it)]
1. Oxaloacetate + Propanoyl-CoA <=> 2-Methylcitrate. Reaction R00931. No gene is listed for this step.
2. 2-Methylcitrate <=> 2-Methyl-trans-aconitate. Reaction R11263. No gene is listed for this step.
3. 2-Methyl-trans-aconitate <=> (Z)-But-2-ene-1,2,3-tricarboxylate (R11264, EC 5.3.3.-). Catalysed by 2-methylaconitate isomerase: Rta_12490.
4. (Z)-But-2-ene-1,2,3-tricarboxylate <=> (2S,3R)-3-Hydroxybutane-1,2,3-tricarboxylate. (2S,3R)-3-Hydroxybutane-1,2,3-tricarboxylate <=> (Z)-But-2-ene-1,2,3-tricarboxylate + H2O (R04425, EC 4.2.1.99). Catalysed by aconitate hydratase 2 / 2-methylisocitrate dehydratase: acnB; aconitate hydratase A / 2-methylisocitrate dehydratase: acnA.
5. (2S,3R)-3-Hydroxybutane-1,2,3-tricarboxylate <=> Succinate. (2S,3R)-3-Hydroxybutane-1,2,3-tricarboxylate <=> Pyruvate + Succinate (R00409, EC 4.1.3.30). Catalysed by isocitrate/methylisocitrate lyase: aceA.
6. Succinate <=> Fumarate. Reaction R02164 (sdhA, sdhB, Rta_28080, Rta_28090), as in step 8 of reaction sequence 4.
7. Fumarate <=> (S)-Malate. Reaction R01082 (fumA, fumC), as in step 9 of reaction sequence 4.
8. (S)-Malate <=> Oxaloacetate. Reaction R00342 (Rta_28060), as in step 10 of reaction sequence 4.

[Reaction sequence 68 (genes listed for only part of it)]
1. Chorismate <=> 4-Hydroxybenzoate. Reaction R01302. No gene is listed for this step.
2. 4-Hydroxybenzoate + all-trans-Polyprenyl diphosphate <=> 4-Hydroxy-3-polyprenylbenzoate. all-trans-Polyprenyl diphosphate + 4-Hydroxybenzoate <=> 4-Hydroxy-3-polyprenylbenzoate + Diphosphate (R05000, EC 2.5.1.39). Catalysed by 4-hydroxybenzoate polyprenyltransferase: ubiA (Rta_36240).
3. 4-Hydroxy-3-polyprenylbenzoate <=> 2-Polyprenylphenol. Reaction R04985. No gene is listed for this step.
4. 2-Polyprenylphenol <=> 2-Polyprenyl-6-hydroxyphenol. Reaction R08768. No gene is listed for this step.
5. 2-Polyprenyl-6-hydroxyphenol <=> 2-Polyprenyl-6-methoxyphenol. 2-Polyprenyl-6-hydroxyphenol + S-Adenosyl-L-methionine <=> 2-Polyprenyl-6-methoxyphenol + S-Adenosyl-L-homocysteine (R08769, EC 2.1.1.222). Catalysed by 2-polyprenyl-6-hydroxyphenyl methylase / 3-demethylubiquinone-9 3-methyltransferase: ubiG (Rta_13700).
6. 2-Polyprenyl-6-methoxyphenol <=> 2-Methoxy-6-all-trans-polyprenyl-1,4-benzoquinol. Reaction R12658. No gene is listed for this step.
7. 2-Methoxy-6-all-trans-polyprenyl-1,4-benzoquinol <=> 5-Methoxy-2-methyl-3-(all-trans-polyprenyl)benzene-1,4-diol. S-Adenosyl-L-methionine + 2-Methoxy-6-all-trans-polyprenyl-1,4-benzoquinol <=> S-Adenosyl-L-homocysteine + 5-Methoxy-2-methyl-3-(all-trans-polyprenyl)benzene-1,4-diol (R09737, EC 2.1.1.201). Catalysed by demethylmenaquinone methyltransferase / 2-methoxy-6-polyprenyl-1,4-benzoquinol methylase: ubiE (Rta_31230).
8. 5-Methoxy-2-methyl-3-(all-trans-polyprenyl)benzene-1,4-diol <=> 3-Demethylubiquinol. 5-Methoxy-2-methyl-3-(all-trans-polyprenyl)benzene-1,4-diol + Reduced acceptor + Oxygen <=> 3-Demethylubiquinol + Acceptor + H2O (R12067, EC 1.14.99.60). Catalysed by 3-demethoxyubiquinol 3-hydroxylase: Rta_35280.
9. 3-Demethylubiquinol <=> Ubiquinol. S-Adenosyl-L-methionine + 3-Demethylubiquinol <=> S-Adenosyl-L-homocysteine + Ubiquinol (R12657, EC 2.1.1.64). Catalysed by 2-polyprenyl-6-hydroxyphenyl methylase / 3-demethylubiquinone-9 3-methyltransferase: ubiG.

[Reaction sequence 69 (genes listed for only part of it)]
1. D-Erythrose 4-phosphate <=> 4-Phospho-D-erythronate. Reaction R01825. No gene is listed for this step.
2. 4-Phospho-D-erythronate <=> 2-Oxo-3-hydroxy-4-phosphobutanoate. Reaction R04210. No gene is listed for this step.
3. 2-Oxo-3-hydroxy-4-phosphobutanoate <=> O-Phospho-4-hydroxy-L-threonine. O-Phospho-4-hydroxy-L-threonine + 2-Oxoglutarate <=> 2-Oxo-3-hydroxy-4-phosphobutanoate + L-Glutamate (R05085, EC 2.6.1.52). Catalysed by phosphoserine aminotransferase: serC.
4. O-Phospho-4-hydroxy-L-threonine <=> 2-Amino-3-oxo-4-phosphonooxybutyrate. O-Phospho-4-hydroxy-L-threonine + NAD+ <=> 2-Amino-3-oxo-4-phosphonooxybutyrate + NADH + H+ (R05681, EC 1.1.1.262). Catalysed by 4-hydroxythreonine-4-phosphate dehydrogenase: pdxA (Rta_08400), Rta_15900.
5. 2-Amino-3-oxo-4-phosphonooxybutyrate <=> 3-Amino-2-oxopropyl phosphate. 2-Amino-3-oxo-4-phosphonooxybutyrate <=> 3-Amino-2-oxopropyl phosphate + CO2 (R07406, EC 1.1.1.262). Catalysed by 4-hydroxythreonine-4-phosphate dehydrogenase: pdxA, Rta_15900.
6. 3-Amino-2-oxopropyl phosphate <=> Pyridoxine phosphate. 3-Amino-2-oxopropyl phosphate + 1-Deoxy-D-xylulose 5-phosphate <=> Pyridoxine phosphate + Orthophosphate + 2 H2O (R05838, EC 2.6.99.2). Catalysed by pyridoxine 5-phosphate synthase: pdxJ (Rta_28380).
7. Pyridoxine phosphate <=> Pyridoxal phosphate. Pyridoxine phosphate + Oxygen <=> Hydrogen peroxide + Pyridoxal phosphate (R00278, EC 1.4.3.5). Catalysed by pyridoxamine 5'-phosphate oxidase: pdxH (Rta_11180).

[Reaction sequence 70 (genes listed for only part of it)]
1. L-Tyrosine <=> 3-(4-Hydroxyphenyl)pyruvate. Reaction R00734 (aatA, hisC, Rta_16440, aspC), as in step 3 of reaction sequence 46.
2. 3-(4-Hydroxyphenyl)pyruvate <=> Homogentisate. 3-(4-Hydroxyphenyl)pyruvate + Oxygen <=> Homogentisate + CO2 (R02521, EC 1.13.11.27). Catalysed by 4-hydroxyphenylpyruvate dioxygenase: Rta_05500.
3. Homogentisate <=> 4-Maleylacetoacetate. Reaction R02519. No gene is listed for this step.
4. 4-Maleylacetoacetate <=> 4-Fumarylacetoacetate (R03181, EC 5.2.1.2). Catalysed by maleylacetoacetate isomerase: Rta_18070, Rta_21750.
5. 4-Fumarylacetoacetate <=> Acetoacetate + Fumarate. Acetoacetate + Fumarate <=> 4-Fumarylacetoacetate + H2O (R01364, EC 3.7.1.2). Catalysed by fumarylacetoacetate (FAA) hydrolase: Rta_36540.

[Reaction sequence 71 (genes listed for only part of it)]
1. D-Gluconic acid <=> 2-Dehydro-3-deoxy-D-gluconate. Reaction R01538. No gene is listed for this step.
2. 2-Dehydro-3-deoxy-D-gluconate <=> 2-Dehydro-3-deoxy-6-phospho-D-gluconate. ATP + 2-Dehydro-3-deoxy-D-gluconate <=> ADP + 2-Dehydro-3-deoxy-6-phospho-D-gluconate (R01541, EC 2.7.1.45). Catalysed by 2-dehydro-3-deoxygluconokinase: Rta_11250.
3. 2-Dehydro-3-deoxy-6-phospho-D-gluconate <=> D-Glyceraldehyde 3-phosphate + Pyruvate (R05605, EC 4.1.2.14). Catalysed by 2-dehydro-3-deoxyphosphogluconate aldolase / (4S)-4-hydroxy-2-oxoglutarate aldolase: eda (Rta_11350).
4. D-Glyceraldehyde 3-phosphate <=> 3-Phospho-D-glyceroyl phosphate. Reaction R01061 (gapA), as in step 5 of reaction sequence 13.
5. 3-Phospho-D-glyceroyl phosphate <=> 3-Phospho-D-glycerate. Reaction R01512 (pgk), as in step 4 of reaction sequence 13.

[Reaction sequence 72 (genes listed for only part of it)]
1. D-Ribulose 5-phosphate <=> D-Arabinose 5-phosphate. D-Arabinose 5-phosphate <=> D-Ribulose 5-phosphate (R01530, EC 5.3.1.13). Catalysed by arabinose-5-phosphate isomerase: kdsD (Rta_38160).
2. D-Arabinose 5-phosphate <=> 3-Deoxy-D-manno-octulosonate 8-phosphate. 3-Deoxy-D-manno-octulosonate 8-phosphate + Orthophosphate <=> Phosphoenolpyruvate + D-Arabinose 5-phosphate + H2O (R03254, EC 2.5.1.55). Catalysed by 2-dehydro-3-deoxyphosphooctonate aldolase (KDO 8-P synthase): kdsA (Rta_25800).
3. 3-Deoxy-D-manno-octulosonate 8-phosphate <=> 3-Deoxy-D-manno-octulosonate. Reaction R03350. No gene is listed for this step.
4. 3-Deoxy-D-manno-octulosonate <=> CMP-3-deoxy-D-manno-octulosonate. CTP + 3-Deoxy-D-manno-octulosonate <=> Diphosphate + CMP-3-deoxy-D-manno-octulosonate (R03351, EC 2.7.7.38). Catalysed by 3-deoxy-manno-octulosonate cytidylyltransferase (CMP-KDO synthetase): kdsB (Rta_21940).

[Reaction sequence 73 (genes listed for only part of it)]
1. Tetrahydrofolate <=> 5,10-Methylenetetrahydrofolate. Reaction R00945 (glyA), as in step 6 of reaction sequence 60.
2. 5,10-Methylenetetrahydrofolate <=> 5,10-Methenyltetrahydrofolate. 5,10-Methylenetetrahydrofolate + NADP+ <=> 5,10-Methenyltetrahydrofolate + NADPH (R01220, EC 1.5.1.5). Catalysed by methylenetetrahydrofolate dehydrogenase (NADP+) / methenyltetrahydrofolate cyclohydrolase: folD (Rta_18640).
3. 5,10-Methenyltetrahydrofolate <=> 10-Formyltetrahydrofolate. 5,10-Methenyltetrahydrofolate + H2O <=> 10-Formyltetrahydrofolate + H+ (R01655, EC 3.5.4.9). Catalysed by methylenetetrahydrofolate dehydrogenase (NADP+) / methenyltetrahydrofolate cyclohydrolase: folD.
4. 10-Formyltetrahydrofolate <=> Tetrahydrofolate. Reaction R00943. No gene is listed for this step.

[Reaction sequence 74 (genes listed for only part of it)]
1. Pyruvate <=> (R)-2-Methylmalate. Reaction R07399. No gene is listed for this step.

Name of this pathway: Metabolic pathways - Ramlibacter tataouinensis
KEGG pathway rta01100
